blankName (saracardoso/Metabolic_Models): Fatty acid oxidation (part 2 of 3)
Organism: Homo sapiens
455 reactions and 65 genes.

162. Fatty Acid Beta Oxidation (C16->C16Oh), Mitochondrial (MAR05329)
   FAD + H2O + palmitoyl-CoA => FADH2 + 3-Hydroxyhexadecanoyl Coenzyme A  (mitochondria)
   Genes: ACADVL and HADHA
   Evidence: PMID 9510849, 10657369

163. Transport of 3-Hydroxyhexadecanoylcoa from Mitochondria into the Cytosol (MAR06491)
   3-Hydroxyhexadecanoyl Coenzyme A [mitochondria] <=> 3-Hydroxyhexadecanoyl Coenzyme A [cytosol]
   Genes: DBI
   Evidence: PMID 20511713, 11859412, 16908521, 8001684

164. Fatty Acid Beta Oxidation (C18->C18Oh), Mitochondrial (MAR05371)
   FAD + H2O + stearoyl-CoA => FADH2 + (S)-3-Hydroxyoctadecanoyl Coenzyme A  (mitochondria)
   Genes: ACADVL and HADHA
   Evidence: PMID 11751554

165. Transport of (S)-3-Hydroxyoctadecanoyl Coenzyme A from Mitochondria into the Cytosol (MAR06528)
   (S)-3-Hydroxyoctadecanoyl Coenzyme A [mitochondria] <=> (S)-3-Hydroxyoctadecanoyl Coenzyme A [cytosol]
   Genes: DBI
   Evidence: PMID 20511713, 11859412, 16908521, 8001684

166. Beta Oxidation of Fatty Acid (MAR00874), EC 4.2.1.74
   CoA + dihomo-gamma-linolenoyl-CoA + FAD + H2O + NAD+ => acetyl-CoA + FADH2 + gamma-linolenoyl-CoA + H+ + NADH  (mitochondria)
   Genes: ACADM or ACADS

167. Beta Oxidation of Fatty Acid (MAR00799), EC 4.2.1.74
   5 CoA + gamma-linolenoyl-CoA + 5 H2O + 5 NAD+ + 2 O2 => 5 acetyl-CoA + 5 H+ + 2 H2O2 + 5 NADH + octanoyl-CoA  (mitochondria)
   Genes: ACADM or ACADS

168. Fatty Acid Beta Oxidation (C18:3->C16:3), Mitochondrial (MAR05358)
   CoA + FAD + gamma-linolenoyl-CoA + H2O + NAD+ => acetyl-CoA + FADH2 + H+ + NADH + 4,7,10-Hexadecatrienoyl Coenzyme A  (mitochondria)
   Genes: ACADVL and HADHA and HADHB
   Evidence: PMID 20195903, 20490924, 17143551

169. Fatty Acid Beta Oxidation (C16:3->C16:4), Mitochondrial (MAR05195)
   FAD + 4,7,10-Hexadecatrienoyl Coenzyme A => FADH2 + 2,4,7,10-Hexadecatetraenoyl Coenzyme A  (mitochondria)
   Genes: ACADVL
   Evidence: PMID 17374501

170. Fatty Acid Beta Oxidation (C16:4->C16:3), Mitochondrial (MAR05302)
   H+ + NADPH + 2,4,7,10-Hexadecatetraenoyl Coenzyme A => NADP+ + 3,7,10-Hexadecatrienoyl Coenzyme A  (mitochondria)
   Genes: DECR1
   Evidence: PMID 7818482

171. Isomerization (C16:3), Mitochondrial (MAR05229)
   3,7,10-Hexadecatrienoyl Coenzyme A => 2,7,10-Hexadecatrienoyl Coenzyme A  (mitochondria)
   Genes: ECI1
   Evidence: PMID 15351645

172. Fatty Acid Beta Oxidation (C16:3->C14:2), Mitochondrial (MAR05208)
   CoA + H2O + NAD+ + 2,7,10-Hexadecatrienoyl Coenzyme A => acetyl-CoA + H+ + NADH + 5,8-Tetradecadienoyl Coenzyme A  (mitochondria)
   Genes: HADHA and HADHB
   Evidence: PMID 20195903, 20490924, 17143551

173. Fatty Acid Beta Oxidation (C14:2->C12:2), Mitochondrial (MAR05123)
   CoA + FAD + H2O + NAD+ + 5,8-Tetradecadienoyl Coenzyme A => acetyl-CoA + FADH2 + H+ + NADH + 3,6-Dodecadienoyl Coenzyme A  (mitochondria)
   Genes: ACADVL and HADHA and HADHB
   Evidence: PMID 20195903, 20490924, 17143551

174. Isomerization (C12:2), Mitochondrial (MAR05075)
   3,6-Dodecadienoyl Coenzyme A => 2,6-Dodecadienoyl Coenzyme A  (mitochondria)
   Genes: ECI1
   Evidence: PMID 15351645

175. Fatty Acid Beta Oxidation (C12:2->C10:1), Mitochondrial (MAR05072)
   CoA + H2O + NAD+ + 2,6-Dodecadienoyl Coenzyme A => 4-cis-decenoyl-CoA + acetyl-CoA + H+ + NADH  (mitochondria)
   Genes: ECHS1 and HADH and ACAA2
   Evidence: PMID 20195903, 20490924, 17143551

176. Acyl Coenzyme A Oxidase (MAR04003), EC 1.3.3.6
   4-cis-decenoyl-CoA + O2 => 2-trans-4-cis-decadienoyl-CoA + H2O2  (mitochondria)
   Genes: ACOX1
   Evidence: PMID 11356164, 7775433

177. Reduction (C10:2->C10:1), Mitochondrial (MAR04970)
   2-trans-4-cis-decadienoyl-CoA + H+ + NADPH => NADP+ + trans-3-decenoyl-CoA  (mitochondria)
   Genes: DECR1
   Evidence: PMID 7818482

178. Beta Oxidation Fatty Acid (MAR00922), EC 4.2.1.74
   (8Z,11Z,14Z,17Z)-eicosatetraenoyl-CoA + CoA + FAD + H2O + NAD+ => (6Z,9Z,12Z,15Z)-octadecatetraenoyl-CoA + acetyl-CoA + FADH2 + H+ + NADH  (mitochondria)
   Genes: ACADM or ACADS

179. Beta Oxidation of Fatty Acid (MAR00818), EC 4.2.1.74
   (6Z,9Z,12Z,15Z)-octadecatetraenoyl-CoA + 5 CoA + FAD + 5 H2O + 5 NAD+ => 5 acetyl-CoA + FADH2 + 5 H+ + 5 NADH + octanoyl-CoA  (mitochondria)
   Genes: ACADM or ACADS

180. Fatty Acid Beta Oxidation (C18:4->C16:4), Mitochondrial (MAR05365)
   (6Z,9Z,12Z,15Z)-octadecatetraenoyl-CoA + CoA + FAD + H2O + NAD+ => acetyl-CoA + FADH2 + H+ + NADH + 4,7,10,13-Hexadecatetraenoyl Coenzyme A  (mitochondria)
   Genes: ACADVL and HADHA and HADHB
   Evidence: PMID 20195903, 20490924, 17143551

181. Fatty Acid Beta Oxidation (C16:4->C16:5), Mitochondrial (MAR05298)
   FAD + 4,7,10,13-Hexadecatetraenoyl Coenzyme A => FADH2 + 2,4,7,10,13-Hexadecapentaenoyl Coenzyme A  (mitochondria)
   Genes: ACADVL
   Evidence: PMID 17374501

182. Fatty Acid Beta Oxidation (C16:5->C16:4), Mitochondrial (MAR05312)
   H+ + NADPH + 2,4,7,10,13-Hexadecapentaenoyl Coenzyme A => NADP+ + 3,7,10,13-Hexadecatetraenoyl Coenzyme A  (mitochondria)
   Genes: DECR1
   Evidence: PMID 7818482

183. Isomerization (C16:4), Mitochondrial (MAR05306)
   3,7,10,13-Hexadecatetraenoyl Coenzyme A => 2,7,10,13-Hexadecatetraenoyl Coenzyme A  (mitochondria)
   Genes: ECI1
   Evidence: PMID 15351645

184. Fatty Acid Beta Oxidation (C16:4->C14:3), Mitochondrial (MAR05242)
   CoA + H2O + NAD+ + 2,7,10,13-Hexadecatetraenoyl Coenzyme A => acetyl-CoA + H+ + NADH + 5,8,11-Tetradecatrienoyl Coenzyme A  (mitochondria)
   Genes: HADHA and HADHB
   Evidence: PMID 20195903, 20490924, 17143551

185. Beta Oxidation of Long Chain Fatty Acid (MAR00930), EC 4.2.1.74
   (7Z,10Z,13Z,16Z)-docosatetraenoyl-CoA + CoA + FAD + H2O + NAD+ => acetyl-CoA + arachidonyl-CoA + FADH2 + H+ + NADH  (mitochondria)
   Genes: ACADM or ACADS

186. Beta Oxidation of Long Chain Fatty Acid (MAR00916), EC 1.3.99.3
   arachidonyl-CoA + 9 CoA + 5 FAD + 9 H2O + 9 NAD+ => 10 acetyl-CoA + 5 FADH2 + 9 H+ + 9 NADH  (mitochondria)
   Genes: ACADM or ACADS
   Evidence: PMID 2565344, 3035565

187. Beta Oxidation of Long Chain Fatty Acid (MAR00965), EC 4.2.1.74
   (4Z,7Z,10Z,13Z,16Z)-docosapentaenoyl-CoA + CoA + H2O + NAD+ + O2 => (5Z,8Z,11Z,14Z,17Z)-eicosapentaenoyl-CoA + acetyl-CoA + H+ + H2O2 + NADH  (mitochondria)
   Genes: ACADM or ACADS

188. Beta Oxidation of Fatty Acid (MAR00923), EC 4.2.1.74
   (5Z,8Z,11Z,14Z,17Z)-eicosapentaenoyl-CoA + CoA + H2O + NAD+ => (6Z,9Z,12Z,15Z)-octadecatetraenoyl-CoA + acetyl-CoA + H+ + NADH  (mitochondria)
   Genes: ACADM or ACADS

189. Beta Oxidation of Long Chain Fatty Acid (MAR00970), EC 4.2.1.74
   (4Z,7Z,10Z,13Z,16Z,19Z)-docosahexaenoyl-CoA + CoA + H2O + NAD+ => (5Z,8Z,11Z,14Z,17Z)-eicosapentaenoyl-CoA + acetyl-CoA + H+ + NADH  (mitochondria)
   Genes: ACADM or ACADS
   Evidence: PMID 2565344, 3035565

190. Beta Oxidation of Long Chain Fatty Acid (MAR00975), EC 4.2.1.74
   (15Z)-tetracosenoyl-CoA + 3 CoA + 3 H2O + 3 NAD+ + 3 O2 => 3 acetyl-CoA + 3 H+ + 3 H2O2 + 3 NADH + oleoyl-CoA  (peroxisome)
   Genes: (ACAA1 and HSD17B4 and ACOX1) or (ACAA1 and EHHADH and ACOX1)

191. Acetyl Coenzyme A C-Acyltransferase (MAR03483), EC 2.3.1.16
   3-oxo-all-cis-6,9,12,15,18-tetracosapentaenoyl-CoA + CoA + 2 H+ <=> acetyl-CoA + (7Z,10Z,13Z,16Z)-docosatetraenoyl-CoA  (peroxisome)
   Genes: ACAA1
   Evidence: PMID 11734209

192. Beta Oxidation of Long Chain Fatty Acid (MAR00952), EC 4.2.1.74
   CoA + H2O + NAD+ + O2 + (7Z,10Z,13Z,16Z)-docosatetraenoyl-CoA => acetyl-CoA + arachidonyl-CoA + H+ + H2O2 + NADH  (peroxisome)
   Genes: (ACAA1 and HSD17B4 and ACOX1) or (ACAA1 and EHHADH and ACOX1)

193. Palmitoyl Coenzyme A:L-Carnitine O-Palmitoyltransferase (MAR02123), EC 2.3.1.21
   arachidonyl-CoA + L-carnitine => CoA + arachidonyl-carnitine  (peroxisome)
   Genes: CPT1A and CPT2
   Evidence: PMID 1735445, 1988962, 2355017, 6361812, 7892212

194. Beta Oxidation of Long Chain Fatty Acid (MAR00977), EC 4.2.1.74
   (9Z,12Z,15Z,18Z)-tetracosatetraenoyl-CoA + CoA + H2O + NAD+ + O2 => acetyl-CoA + H+ + H2O2 + NADH + (7Z,10Z,13Z,16Z)-docosatetraenoyl-CoA  (peroxisome)
   Genes: (ACAA1 and HSD17B4 and ACOX1) or (ACAA1 and EHHADH and ACOX1)

195. Beta Oxidation of Long Chain Fatty Acid (MAR00978), EC 4.2.1.74
   (9Z,12Z,15Z,18Z,21Z)-tetracosapentaenoyl-CoA + CoA + H2O + NAD+ + O2 => acetyl-CoA + H+ + H2O2 + NADH + (7Z,10Z,13Z,16Z,19Z)-docosapentaenoyl-CoA  (peroxisome)
   Genes: (ACAA1 and HSD17B4 and ACOX1) or (ACAA1 and EHHADH and ACOX1)

196. Beta Oxidation of Long Chain Fatty Acid (MAR00982), EC 4.2.1.74
   (6Z,9Z,12Z,15Z,18Z)-tetracosapentaenoyl-CoA + CoA + H2O + NAD+ + O2 => (4Z,7Z,10Z,13Z,16Z)-docosapentaenoyl-CoA + acetyl-CoA + H+ + H2O2 + NADH  (peroxisome)
   Genes: (ACAA1 and HSD17B4 and ACOX1) or (ACAA1 and EHHADH and ACOX1)

197. Beta Oxidation of Long Chain Fatty Acid (MAR00968), EC 4.2.1.74
   (4Z,7Z,10Z,13Z,16Z)-docosapentaenoyl-CoA + CoA + H2O + NAD+ + O2 => acetyl-CoA + H+ + H2O2 + NADH + (5Z,8Z,11Z,14Z,17Z)-eicosapentaenoyl-CoA  (peroxisome)
   Genes: (ACAA1 and HSD17B4 and ACOX1) or (ACAA1 and EHHADH and ACOX1)

198. Beta Oxidation of Long Chain Fatty Acid (MAR00927), EC 4.2.1.74
   CoA + H2O + NAD+ + (5Z,8Z,11Z,14Z,17Z)-eicosapentaenoyl-CoA => acetyl-CoA + H+ + NADH + (6Z,9Z,12Z,15Z)-octadecatetraenoyl-CoA  (peroxisome)
   Genes: (ACAA1 and EHHADH and ACOX1) or (ACAA1 and HSD17B4 and ACOX1)

199. Beta Oxidation of Long Chain Fatty Acid (MAR00833), EC 4.2.1.74
   5 CoA + 5 H2O + 5 NAD+ + O2 + (6Z,9Z,12Z,15Z)-octadecatetraenoyl-CoA => 5 acetyl-CoA + 5 H+ + H2O2 + 5 NADH + octanoyl-CoA  (peroxisome)
   Genes: (ACAA1 and HSD17B4 and ACOX1) or (ACAA1 and EHHADH and ACOX1)

200. Fatty Acid Beta Oxidation (C8->C6), Peroxisomal (MAR06344)
   CoA + H2O + NAD+ + O2 + octanoyl-CoA => acetyl-CoA + H+ + H2O2 + hexanoyl-CoA + NADH  (peroxisome)
   Genes: ACAA1 and EHHADH and HSD17B4 and ACOX1
   Evidence: PMID 11411544

201. Fatty Acid Beta Oxidation (C6->C4), Peroxisomal (MAR06284)
   CoA + H2O + hexanoyl-CoA + NAD+ + O2 => acetyl-CoA + butyryl-CoA + H+ + H2O2 + NADH  (peroxisome)
   Genes: ACAA1 and EHHADH and HSD17B4 and ACOX1
   Evidence: PMID 11356164

202. Acylcoa Hydrolase, Peroxisome (MAR10377)
   H2O + hexanoyl-CoA => CoA + H+ + Hexanoate (N-C6:0)  (peroxisome) Closed in the default model.

203. Fatty Acid Beta Oxidation (C18:4->C16:4), Peroxisomal (MAR05366)
   CoA + H2O + NAD+ + O2 + (6Z,9Z,12Z,15Z)-octadecatetraenoyl-CoA => acetyl-CoA + H+ + H2O2 + NADH + 4,7,10,13-Hexadecatetraenoyl Coenzyme A  (peroxisome)
   Genes: ACAA1 and EHHADH and HSD17B4 and ACOX1
   Evidence: PMID 20558530

204. Fatty Acid Beta Oxidation (C16:4->C16:5), Peroxisomal (MAR05300)
   O2 + 4,7,10,13-Hexadecatetraenoyl Coenzyme A => H2O2 + 2,4,7,10,13-Hexadecapentaenoyl Coenzyme A  (peroxisome)
   Genes: ACOX1
   Evidence: PMID 18536048, 17458872

205. Fatty Acid Beta Oxidation (C16:5->C16:4), Peroxisomal (MAR05321)
   H+ + NADPH + 2,4,7,10,13-Hexadecapentaenoyl Coenzyme A => NADP+ + 3,7,10,13-Hexadecatetraenoyl Coenzyme A  (peroxisome)
   Genes: DECR2
   Evidence: PMID 11514237

206. Isomerization (C16:4), Peroxisomal (MAR05309)
   3,7,10,13-Hexadecatetraenoyl Coenzyme A => 2,7,10,13-Hexadecatetraenoyl Coenzyme A  (peroxisome)
   Genes: EHHADH or ECI2
   Evidence: PMID 1495956, 2303409, 10419495, 3582650

207. Fatty Acid Beta Oxidation (C16:4->C14:3), Peroxisomal (MAR05256)
   CoA + H2O + NAD+ + 2,7,10,13-Hexadecatetraenoyl Coenzyme A => acetyl-CoA + H+ + NADH + 5,8,11-Tetradecatrienoyl Coenzyme A  (peroxisome)
   Genes: ACAA1 and EHHADH and HSD17B4
   Evidence: PMID 7876265, 20558530

208. Fatty Acid Beta Oxidation (C14:3->C12:3), Peroxisomal (MAR05178)
   CoA + H2O + NAD+ + O2 + 5,8,11-Tetradecatrienoyl Coenzyme A => acetyl-CoA + H+ + H2O2 + NADH + 3,6,9-Dodecatrienoyl Coenzyme A  (peroxisome)
   Genes: ACAA1 and EHHADH and HSD17B4 and ACOX1
   Evidence: PMID 20558530

209. Isomerization (C12:3), Peroxisomal (MAR05093)
   3,6,9-Dodecatrienoyl Coenzyme A => 2,6,9-Dodecatrienoyl Coenzyme A  (peroxisome)
   Genes: EHHADH or ECI2
   Evidence: PMID 1495956, 2303409, 10419495, 3582650

210. Fatty Acid Beta Oxidation (C12:3->C10:2), Peroxisomal (MAR05086)
   CoA + H2O + NAD+ + 2,6,9-Dodecatrienoyl Coenzyme A => acetyl-CoA + H+ + NADH + 4,7-Decadienoyl Coenzyme A  (peroxisome)
   Genes: ACAA1 and EHHADH and HSD17B4
   Evidence: PMID 20558530, 20064629

211. Fatty Acid Beta Oxidation (C10:2->C10:3), Peroxisomal (MAR04981)
   O2 + 4,7-Decadienoyl Coenzyme A => H2O2 + 2,4,7-Decatrienoyl Coenzyme A  (peroxisome)
   Genes: ACOX1
   Evidence: PMID 18536048, 17458872

212. Fatty Acid Beta Oxidation (C10:3->C10:2), Peroxisomal (MAR05017)
   H+ + NADPH + 2,4,7-Decatrienoyl Coenzyme A => NADP+ + 3,7-Decadienoyl Coenzyme A  (peroxisome)
   Genes: DECR2
   Evidence: PMID 11514237

213. Isomerization (C10:2), Peroxisomal (MAR04991)
   3,7-Decadienoyl Coenzyme A => 2,7-Decadienoyl Coenzyme A  (peroxisome)
   Genes: EHHADH or ECI2
   Evidence: PMID 1495956, 2303409, 10419495, 3582650

214. Fatty Acid Beta Oxidation (C10:2->C8:1), Peroxisomal (MAR04987)
   CoA + H2O + NAD+ + 2,7-Decadienoyl Coenzyme A => acetyl-CoA + H+ + NADH + 5-Octenoyl Coenzyme A  (peroxisome)
   Genes: ACAA1 and EHHADH and HSD17B4
   Evidence: PMID 20558530

215. Fatty Acid Beta Oxidation (C8:1->C6:1), Peroxisomal (MAR06322)
   CoA + H2O + NAD+ + O2 + 5-Octenoyl Coenzyme A => acetyl-CoA + H+ + H2O2 + NADH + 3-Hexenoyl Coenzyme A  (peroxisome)
   Genes: ACAA1 and EHHADH and HSD17B4 and ACOX1
   Evidence: PMID 20558530

216. Isomerization (C6:1), Peroxisomal (MAR06282)
   3-Hexenoyl Coenzyme A => (2E)-hexenoyl-CoA  (peroxisome)
   Genes: EHHADH or ECI2
   Evidence: PMID 1495956, 2303409, 10419495, 3582650

217. Fatty Acid Beta Oxidation (C6:1->C4:0), Peroxisomal (MAR06280)
   (2E)-hexenoyl-CoA + CoA + H2O + NAD+ => acetyl-CoA + butyryl-CoA + H+ + NADH  (peroxisome)
   Genes: ACAA1 and EHHADH and HSD17B4
   Evidence: PMID 20064629

218. Fatty Acid Beta Oxidation (C22:5->C22:6), Peroxisomal (MAR05382)
   (4Z,7Z,10Z,13Z,16Z)-docosapentaenoyl-CoA + O2 => H2O2 + 2,4,7,10,13,16-Docosahexenoyl Coenzyme A  (peroxisome)
   Genes: ACOX1
   Evidence: PMID 18536048, 17458872

219. Fatty Acid Beta Oxidation (C22:6->C22:5), Peroxisomal (MAR05405)
   H+ + NADPH + 2,4,7,10,13,16-Docosahexenoyl Coenzyme A => NADP+ + 3,7,10,13,16-Docosapentenoyl Coenzyme A  (peroxisome)
   Genes: DECR2
   Evidence: PMID 11514237

220. Isomerization (C22:5), Peroxisomal (MAR05402)
   3,7,10,13,16-Docosapentenoyl Coenzyme A => 2,7,10,13,16-Docosapentenoyl Coenzyme A  (peroxisome)
   Genes: EHHADH or ECI2
   Evidence: PMID 1495956, 2303409, 10419495, 3582650

221. Fatty Acid Beta Oxidation (C22:5->C20:4), Peroxisomal (MAR05379)
   CoA + H2O + NAD+ + 2,7,10,13,16-Docosapentenoyl Coenzyme A => acetyl-CoA + H+ + NADH + 5,8,11,14-Eicosatetraenoyl Coenzyme A  (peroxisome)
   Genes: ACAA1 and EHHADH and HSD17B4
   Evidence: PMID 20064629

222. Fatty Acid Beta Oxidation (C20:4->C20:5), Peroxisomal (MAR05374)
   O2 + 5,8,11,14-Eicosatetraenoyl Coenzyme A => H2O2 + 2,5,8,11,14-Eicosapentaenoyl Coenzyme A  (peroxisome)
   Genes: ACOX1
   Evidence: PMID 18536048, 17458872

223. Fatty Acid Beta Oxidation (C20:5->C18:4), Peroxisomal (MAR05375)
   CoA + H2O + NAD+ + 2,5,8,11,14-Eicosapentaenoyl Coenzyme A => acetyl-CoA + H+ + NADH + 3,6,9,12-Octadecatetraenoyl Coenzyme A  (peroxisome)
   Genes: ACAA1 and EHHADH and HSD17B4
   Evidence: PMID 20064629

224. Isomerization (C18:4), Peroxisomal (MAR05368)
   3,6,9,12-Octadecatetraenoyl Coenzyme A => 2,6,9,12-Octadecatetraenoyl Coenzyme A  (peroxisome)
   Genes: EHHADH or ECI2
   Evidence: PMID 1495956, 2303409, 10419495, 3582650

225. Fatty Acid Beta Oxidation (C18:4->C16:3), Peroxisomal (MAR05364)
   CoA + H2O + NAD+ + 2,6,9,12-Octadecatetraenoyl Coenzyme A => acetyl-CoA + H+ + NADH + 4,7,10-Hexadecatrienoyl Coenzyme A  (peroxisome)
   Genes: ACAA1 and EHHADH and HSD17B4
   Evidence: PMID 20064629

226. Fatty Acid Beta Oxidation (C16:3->C16:4), Peroxisomal (MAR05196)
   O2 + 4,7,10-Hexadecatrienoyl Coenzyme A => H2O2 + 2,4,7,10-Hexadecatetraenoyl Coenzyme A  (peroxisome)
   Genes: ACOX1
   Evidence: PMID 18536048, 17458872

227. Fatty Acid Beta Oxidation (C16:4->C16:3), Peroxisomal (MAR05293)
   H+ + NADPH + 2,4,7,10-Hexadecatetraenoyl Coenzyme A => NADP+ + 3,7,10-Hexadecatrienoyl Coenzyme A  (peroxisome)
   Genes: DECR2
   Evidence: PMID 11514237

228. Isomerization (C16:3), Peroxisomal (MAR05235)
   3,7,10-Hexadecatrienoyl Coenzyme A => 2,7,10-Hexadecatrienoyl Coenzyme A  (peroxisome)
   Genes: EHHADH or ECI2
   Evidence: PMID 1495956, 2303409, 10419495, 3582650

229. Fatty Acid Beta Oxidation (C16:3->C14:2), Peroxisomal (MAR05193)
   CoA + H2O + NAD+ + 2,7,10-Hexadecatrienoyl Coenzyme A => acetyl-CoA + H+ + NADH + 5,8-Tetradecadienoyl Coenzyme A  (peroxisome)
   Genes: ACAA1 and EHHADH and HSD17B4
   Evidence: PMID 20558530

230. Fatty Acid Beta Oxidation (C14:2->C12:2), Peroxisomal (MAR05175)
   CoA + H2O + NAD+ + O2 + 5,8-Tetradecadienoyl Coenzyme A => acetyl-CoA + H+ + H2O2 + NADH + 3,6-Dodecadienoyl Coenzyme A  (peroxisome)
   Genes: ACAA1 and EHHADH and HSD17B4 and ACOX1
   Evidence: PMID 20558530

231. Isomerization (C12:2), Peroxisomal (MAR05081)
   3,6-Dodecadienoyl Coenzyme A => 2,6-Dodecadienoyl Coenzyme A  (peroxisome)
   Genes: EHHADH or ECI2
   Evidence: PMID 1495956, 2303409, 10419495, 3582650

232. Fatty Acid Beta Oxidation (C12:2->C10:1), Peroxisomal (MAR06483)
   CoA + H2O + NAD+ + 2,6-Dodecadienoyl Coenzyme A => 4-cis-decenoyl-CoA + acetyl-CoA + H+ + NADH  (peroxisome)
   Genes: ACAA1 and EHHADH and HSD17B4
   Evidence: PMID 20558530

233. RE1519X (MAR02818), EC 1.3.99.13
   4-cis-decenoyl-CoA + FAD => 2-trans-4-cis-decadienoyl-CoA + FADH2  (peroxisome)
   Genes: ACOX3 or ACOX1
   Evidence: PMID 10407780, 11356167, 8973539

234. Fatty Acid Beta Oxidation (C10:2->C10:1), Peroxisomal (MAR04974)
   2-trans-4-cis-decadienoyl-CoA + H+ + NADPH => NADP+ + trans-3-decenoyl-CoA  (peroxisome)
   Genes: DECR2
   Evidence: PMID 11514237

235. Fatty Acid Beta Oxidation (C10:1->C10:2), Peroxisomal (MAR04966)
   4-cis-decenoyl-CoA + O2 => 2-trans-4-cis-decadienoyl-CoA + H2O2  (peroxisome)
   Genes: ACOX1
   Evidence: PMID 18536048, 17458872

236. Beta Oxidation of Long Chain Fatty Acid (MAR01001), EC 4.2.1.74
   (6Z,9Z,12Z,15Z,18Z,21Z)-tetracosahexaenoyl-CoA + CoA + H2O + NAD+ + O2 => (4Z,7Z,10Z,13Z,16Z,19Z)-docosahexaenoyl-CoA + acetyl-CoA + H+ + H2O2 + NADH  (peroxisome)
   Genes: (ACAA1 and HSD17B4 and ACOX1) or (ACAA1 and EHHADH and ACOX1)

237. Beta Oxidation of Long Chain Fatty Acid (MAR00972), EC 4.2.1.74
   (4Z,7Z,10Z,13Z,16Z,19Z)-docosahexaenoyl-CoA + CoA + H2O + NAD+ => acetyl-CoA + H+ + NADH + (5Z,8Z,11Z,14Z,17Z)-eicosapentaenoyl-CoA  (peroxisome)
   Genes: (ACAA1 and HSD17B4 and ACOX1) or (ACAA1 and EHHADH and ACOX1)

238. Beta Oxidation of Long Chain Fatty Acid (MAR01005), EC 4.2.1.74
   CoA + H2O + hexacosanoyl-CoA + NAD+ + O2 => acetyl-CoA + H+ + H2O2 + NADH + tetracosanoyl-CoA  (peroxisome)
   Genes: (ACAA1 and HSD17B4 and ACOX1) or (ACAA1 and EHHADH and ACOX1)

239. Beta Oxidation of Long Chain Fatty Acid (MAR00974), EC 4.2.1.74
   2 CoA + 2 H2O + 2 NAD+ + 2 O2 + tetracosanoyl-CoA => 2 acetyl-CoA + eicosanoyl-CoA + 2 H+ + 2 H2O2 + 2 NADH  (peroxisome)
   Genes: (ACAA1 and HSD17B4 and ACOX1) or (ACAA1 and EHHADH and ACOX1)

240. Beta Oxidation of Long Chain Fatty Acid (MAR00872), EC 4.2.1.74
   CoA + eicosanoyl-CoA + H2O + NAD+ + O2 => acetyl-CoA + H+ + H2O2 + NADH + stearoyl-CoA  (peroxisome)
   Genes: (ACAA1 and HSD17B4 and ACOX1) or (ACAA1 and EHHADH and ACOX1)

241. Beta Oxidation of Long Chain Fatty Acid (MAR00777), EC 2.3.1.16
   CoA + H2O + NAD+ + O2 + stearoyl-CoA => acetyl-CoA + H+ + H2O2 + NADH + palmitoyl-CoA  (peroxisome)
   Genes: (ACAA1 and HSD17B4 and ACOX1) or (ACAA1 and EHHADH and ACOX1)

242. Beta Oxidation of Long Chain Fatty Acid (MAR00759), EC 4.2.1.74
   4 CoA + 4 H2O + 4 NAD+ + 4 O2 + palmitoyl-CoA => 4 acetyl-CoA + 4 H+ + 4 H2O2 + 4 NADH + octanoyl-CoA  (peroxisome)
   Genes: (ACAA1 and HSD17B4 and ACOX1) or (ACAA1 and EHHADH and ACOX1)

243. Palmitoyl Coenzyme A:L-Carnitine O-Palmitoyltransferase (MAR02121), EC 2.3.1.21
   L-carnitine + palmitoyl-CoA <=> CoA + L-palmitoylcarnitine  (peroxisome)
   Genes: CPT1A and CPT2
   Evidence: PMID 1735445, 1988962, 2355017, 6361812, 7892212

244. Fatty Acid Beta Oxidation (C16->C14), Peroxisomal (MAR05327)
   CoA + H2O + NAD+ + O2 + palmitoyl-CoA => acetyl-CoA + H+ + H2O2 + myristoyl-CoA + NADH  (peroxisome)
   Genes: ACAA1 and EHHADH and HSD17B4 and ACOX1
   Evidence: PMID 11411544, 7876265

245. Fatty Acid Beta Oxidation (C14->C12), Peroxisomal (MAR05180)
   CoA + H2O + myristoyl-CoA + NAD+ + O2 => acetyl-CoA + H+ + H2O2 + lauroyl-CoA + NADH  (peroxisome)
   Genes: ACAA1 and EHHADH and HSD17B4 and ACOX1
   Evidence: PMID 11411544

246. Fatty Acid Beta Oxidation (C12->C10), Peroxisomal (MAR05097)
   CoA + H2O + lauroyl-CoA + NAD+ + O2 => acetyl-CoA + decanoyl-CoA + H+ + H2O2 + NADH  (peroxisome)
   Genes: ACAA1 and EHHADH and HSD17B4 and ACOX1
   Evidence: PMID 11411544

247. Fatty Acid Beta Oxidation (C10->C8), Peroxisomal (MAR05025)
   CoA + decanoyl-CoA + H2O + NAD+ + O2 => acetyl-CoA + H+ + H2O2 + NADH + octanoyl-CoA  (peroxisome)
   Genes: ACAA1 and EHHADH and HSD17B4 and ACOX1
   Evidence: PMID 11411544

248. Fatty Acid Beta Oxidation (C24->C22), Peroxisomal (MAR05431)
   CoA + H2O + NAD+ + O2 + tetracosanoyl-CoA => acetyl-CoA + docosanoyl-CoA + H+ + H2O2 + NADH  (peroxisome)
   Genes: ACAA1 and EHHADH and HSD17B4 and ACOX1
   Evidence: PMID 2117919

249. Fatty Acid Beta Oxidation (C22->C20), Peroxisomal (MAR05421)
   CoA + docosanoyl-CoA + H2O + NAD+ + O2 => acetyl-CoA + eicosanoyl-CoA + H+ + H2O2 + NADH  (peroxisome)
   Genes: ACAA1 and EHHADH and HSD17B4 and ACOX1
   Evidence: PMID 11124748

250. Heptadecanoate Transport into the Mitochondria (MAR01452), EC 1.1.1.88
   heptadecanoylcarnitine [cytosol] <=> heptadecanoylcarnitine [mitochondria]
   Genes: SLC25A20
   Evidence: PMID 14598172

251. Lecithin-Cholesterol Acyltransferase (MAR01475), EC 2.3.1.43
   cholesterol + PC-LD pool => cholesterol-ester pool + 2-lysolecithin pool  (extracellular)
   Genes: LCAT
   Evidence: PMID 11435418, 11966470

252. Transport into the Mitochondria (Carnitine) (MAR01486), EC 4.4.1.5
   (6Z,9Z)-octadecadienoylcarnitine [cytosol] <=> (6Z,9Z)-octadecadienoylcarnitine [mitochondria]
   Genes: SLC25A20

253. Transport into the Mitochondria (Carnitine) (MAR01487)
   linoleic-carnitine [cytosol] <=> linoleic-carnitine [mitochondria]
   Genes: SLC25A20

254. Transport into the Mitochondria (Carnitine) (MAR01492)
   gamma-linolenoylcarnitine [cytosol] <=> gamma-linolenoylcarnitine [mitochondria]
   Genes: SLC25A20

255. Transport into the Cytosol from Peroxisome (Carnitine) (MAR01587)
   O-propanoylcarnitine [peroxisome] => O-propanoylcarnitine [cytosol]
   Evidence: PMID 7654220 Closed in the default model.

256. Transport into the Mitochondria from Cytosol (Carnitine) (MAR01588)
   O-propanoylcarnitine [cytosol] <=> O-propanoylcarnitine [mitochondria]
   Genes: SLC25A20
   Evidence: PMID 7654220

257. Pentadecanoate Transport into the Mitochondria (MAR01671), EC 4.2.1.17
   pentadecanoylcarnitine [cytosol] <=> pentadecanoylcarnitine [mitochondria]
   Genes: SLC25A20
   Evidence: PMID 14598172

258. Transport into the Mitochondria (Carnitine) (MAR01721), EC 2.4.99.7
   (6Z,9Z,12Z,15Z)-octadecatetraenoylcarnitine [cytosol] <=> (6Z,9Z,12Z,15Z)-octadecatetraenoylcarnitine [mitochondria]
   Genes: SLC25A20

259. Transport into the Mitochondria (Carnitine) (MAR01755)
   (9Z,12Z,15Z,18Z,21Z)-tetracosapentaenoylcarnitine [cytosol] <=> (9Z,12Z,15Z,18Z,21Z)-tetracosapentaenoylcarnitine [mitochondria]
   Genes: SLC25A20

260. Transport into the Mitochondria (Carnitine) (MAR01763), EC 3.6.1.15
   (6Z,9Z,12Z,15Z,18Z)-tetracosapentaenoylcarnitine [cytosol] <=> (6Z,9Z,12Z,15Z,18Z)-tetracosapentaenoylcarnitine [mitochondria]
   Genes: SLC25A20

261. Transport into the Mitochondria (Carnitine) (MAR01775)
   (9Z,12Z,15Z,18Z)-tetracosatetraenoylcarnitine [cytosol] <=> (9Z,12Z,15Z,18Z)-tetracosatetraenoylcarnitine [mitochondria]
   Genes: SLC25A20

262. Transport into the Mitochondria (Carnitine) (MAR01799), EC 1.11.1.7
   (5Z,8Z,11Z,14Z,17Z)-eicosapentaenoylcarnitine [cytosol] <=> (5Z,8Z,11Z,14Z,17Z)-eicosapentaenoylcarnitine [mitochondria]
   Genes: SLC25A20

263. Transport into the Mitochondria (Carnitine) (MAR01814), EC 2.7.1.28
   tetradecenoylcarnitine(5) [cytosol] <=> tetradecenoylcarnitine(5) [mitochondria]
   Genes: SLC25A20

264. Palmitoyl Coenzyme A:L-Carnitine O-Palmitoyltransferase (MAR02122), EC 2.3.1.21
   L-carnitine + linoleoyl-CoA => CoA + linoleic-carnitine  (peroxisome)
   Genes: CPT1A and CPT2
   Evidence: PMID 1735445, 1988962, 2355017, 6361812, 7892212

265. Long-Chain-Fatty-Acid---Coa Ligase (MAR02310), EC 6.2.1.3
   ATP + CoA + palmitolate => AMP + PPi + (2E)-hexadecenoyl-CoA  (endoplasmic reticulum)
   Genes: ACSL4 or ACSL3 or ACSBG2 or SLC27A2 or ACSL1 or ACSL6 or ACSL5
   Evidence: PMID 8584017 Closed in the default model.

266. Long-Chain-Fatty-Acid---Coa Ligase (MAR02312), EC 6.2.1.3
   ATP + CoA + palmitolate => AMP + PPi + (2E)-hexadecenoyl-CoA  (cytosol)
   Genes: ACSL4 or ACSL3 or ACSBG2 or SLC27A2 or ACSL1 or ACSL6 or ACSL5
   Evidence: PMID 8584017 Closed in the default model.

267. Long-Chain-Fatty-Acid---Coa Ligase (MAR02313), EC 6.2.1.3
   ATP + CoA + 8 H+ + stearidonic acid => AMP + PPi + stearoyl-CoA  (endoplasmic reticulum)
   Genes: ACSL4 or ACSL3 or ACSBG2 or SLC27A2 or ACSL1 or ACSL6 or ACSL5
   Evidence: PMID 8584017

268. Long-Chain-Fatty-Acid---Coa Ligase (MAR02314), EC 6.2.1.3
   ATP + CoA + linolenate => AMP + gamma-linolenoyl-CoA + PPi  (endoplasmic reticulum)
   Genes: ACSL4 or ACSL3 or ACSBG2 or SLC27A2 or ACSL1 or ACSL6 or ACSL5
   Evidence: PMID 8584017 Closed in the default model.

269. Long-Chain-Acyl Coenzyme A Dehydrogenase (MAR02381), EC 2.3.1.86
   3-oxooleoyl-CoA + CoA => acetyl-CoA + palmitoleoyl-CoA  (mitochondria)
   Genes: (HADHB and ACAA2) or (ACAA1 and HADHB)

270. RE1516X (MAR02804), EC 1.3.99.13
   FAD + linoleoyl-CoA <=> FADH2 + trans,cis,cis-2,9,12-octadecatrienoyl-CoA  (peroxisome)
   Genes: ACOX3 or ACOX1
   Evidence: PMID 10407780, 11356167, 8973539

271. RE1517X (MAR02808), EC 1.3.99.13
   cis,cis-palmito-7,10-dienoyl-CoA + FAD <=> FADH2 + trans,cis,cis-2,7,10-hexadecatrienoyl-CoA  (peroxisome)
   Genes: ACOX3 or ACOX1
   Evidence: PMID 10407780, 11356167, 8973539

272. RE1518X (MAR02810), EC 1.3.99.13
   cis,cis-myristo-5,8-dienoyl-CoA + FAD <=> FADH2 + trans-2-cis,cis-5,8-tetradecatrienoyl-CoA  (peroxisome)
   Genes: ACOX3 or ACOX1
   Evidence: PMID 10407780, 11356167, 8973539

273. Long-Chain-Fatty-Acid- Coenzyme A Ligase (MAR03273), EC 6.2.1.3
   ATP + CoA + palmitolate => AMP + palmitoleoyl-CoA + PPi  (mitochondria)
   Genes: ACSL4 or ACSL3 or ACSL1 or ACSL6 or ACSL5
   Evidence: PMID 10479480, 9784915

274. RE2913X (MAR03276), EC 1.3.99.3
   FAD + palmitoleoyl-CoA <=> FADH2 + trans,cis-hexadeca-2,9-dienoyl-CoA  (peroxisome)
   Genes: ACOX3 or ACOX1
   Evidence: PMID 1047780, 11135616, 8973539

275. RE2914X (MAR03289), EC 1.3.99.3
   (7Z)-tetradecenoyl-CoA + FAD <=> FADH2 + trans,cis-myristo-2,7-dienoyl-CoA  (peroxisome)
   Genes: ACOX3 or ACOX1
   Evidence: PMID 1047780, 11135616, 8973539

276. Acyl Coenzyme A Oxidase (MAR03371), EC 1.3.3.6
   cis,cis-myristo-5,8-dienoyl-CoA + O2 => H2O2 + trans-2-cis,cis-5,8-tetradecatrienoyl-CoA  (mitochondria)
   Genes: ACOX1
   Evidence: PMID 10407780, 7775433

277. Dodecenoyl Coenzyme A Isomerase (MAR03374), EC 5.3.3.8
   trans-2-cis,cis-5,8-tetradecatrienoyl-CoA <=> (3E,5Z,8Z)-Tetradecatrienoyl Coenzyme A  (mitochondria)
   Genes: EHHADH or ECI1 or ECI2
   Evidence: PMID 10407780, 7775433

278. RE3000M (MAR03376), EC 2.3.1.16
   (3E,5Z,8Z)-Tetradecatrienoyl Coenzyme A <=> Trans-2-Cis,Cis-4,8-Tetradecatrienoyl Coenzyme A  (mitochondria)
   Genes: ECH1
   Evidence: PMID 10407780, 7775433

279. 2,4-Dienoyl Coenzyme A Reductase (NADPH) (MAR03377), EC 1.3.1.34
   H+ + NADPH + Trans-2-Cis,Cis-4,8-Tetradecatrienoyl Coenzyme A <=> NADP+ + Trans-3-Cis-8-Tetradecadienoyl Coenzyme A  (mitochondria)
   Genes: DECR1
   Evidence: PMID 10407780, 7775433

280. Dodecenoyl Coenzyme A Isomerase (MAR03378), EC 5.3.3.8
   Trans-2-Cis-8-Tetradecadienoyl Coenzyme A <=> Trans-3-Cis-8-Tetradecadienoyl Coenzyme A  (mitochondria)
   Genes: EHHADH or ECI1 or ECI2
   Evidence: PMID 10407780, 7775433

281. Enoyl Coenzyme A Hydratase (MAR03379), EC 4.2.1.17
   H2O + Trans-2-Cis-8-Tetradecadienoyl Coenzyme A <=> (3S)-3-Hydroxy-Cis-8-Tetradecenoyl Coenzyme A  (mitochondria)
   Genes: HADHA or EHHADH or ECHS1 or HADHB
   Evidence: PMID 10407780, 7775433

282. 3-Hydroxyacyl Coenzyme A Dehydrogenase (MAR03380), EC 1.1.1.35
   NAD+ + (3S)-3-Hydroxy-Cis-8-Tetradecenoyl Coenzyme A <=> H+ + NADH + 3-Oxo-Cis-8-Tetradecenoyl Coenzyme A  (mitochondria)
   Genes: HSD17B10 or EHHADH or HSD17B4 or HADH
   Evidence: PMID 10407780, 7775433

283. Phytanate- Coenzyme A Ligase (MAR03389), EC 6.2.1.24
   ATP + CoA + phytanic acid <=> AMP + PPi + 3(S)-Phytanoyl Coenzyme A  (peroxisome)
   Genes: SLC27A2
   Evidence: PMID 11356164

284. Phytanoyl Coenzyme A Dioxygenase (MAR03384), EC 1.14.11.18
   AKG + O2 + 3(S)-Phytanoyl Coenzyme A => CO2 + succinate + 3(S)-2-Hydroxyphytanoyl Coenzyme A  (peroxisome)
   Genes: PHYH
   Evidence: PMID 8954107

285. RE3072X (MAR03385), EC 1.2.1.3
   3(S)-2-Hydroxyphytanoyl Coenzyme A <=> 2(S)-pristanal + formyl-CoA  (peroxisome)
   Genes: HACL1
   Evidence: PMID 10468558

286. Long-Chain-Aldehyde Dehydrogenase (MAR03386), EC 1.2.1.48
   2(S)-pristanal + H2O + NAD+ => 2 H+ + NADH + pristanic acid  (peroxisome)
   Evidence: PMID 11356164, 9662422 Closed in the default model.

287. Long-Chain-Fatty-Acid- Coenzyme A Ligase (MAR03387), EC 6.2.1.3
   ATP + CoA + pristanic acid => (2S)-pristanoyl-CoA + AMP + PPi  (peroxisome)
   Genes: ACSL4 or ACSL3 or SLC27A2 or ACSL1 or ACSL6 or ACSL5
   Evidence: PMID 11060359, 11356164 Closed in the default model.

288. Fatty Acid Activation (C15), Peroxisomal (MAR05183)
   ATP + CoA + pristanic acid => AMP + PPi + Pristanoyl Coenzyme A  (peroxisome)
   Genes: SLC27A2
   Evidence: PMID 11591435, 10198260

289. Peroxisomal Lumped Long Chain Fatty Acid Oxidation (MAR01600), EC 3.1.4.17
   3 CoA + 3 H2O + 3 NAD+ + 2 O2 + Pristanoyl Coenzyme A => acetyl-CoA + 5 H+ + 2 H2O2 + 3 NADH + 2 propanoyl-CoA + 4,8-Dimethylnonanoyl Coenzyme A  (peroxisome)
   Genes: ACAA1 and ACOX3 and EHHADH and HSD17B4
   Evidence: PMID 11591435, 12814641, 15599942, 1679347, 7487879, 8188243

290. Carnitine Dimethyl Nonanoyl Transferase, Revsible, Peroxisomal (MAR00139), EC 2.3.1.7
   L-carnitine + 4,8-Dimethylnonanoyl Coenzyme A <=> CoA + 4,8-dimethylnonanoylcarnitine  (peroxisome)
   Genes: CROT or CRAT
   Evidence: PMID 15464416, 7829107

291. Peroxisomal Acyl Coenzyme A Thioesterase (MAR01674)
   H2O + Pristanoyl Coenzyme A => CoA + H+ + pristanic acid  (peroxisome)
   Genes: ACOT2
   Evidence: PMID 10944470 Closed in the default model.

292. Fatty Acid Beta Oxidation (C15Br->C13Br), Peroxisomal (MAR05184)
   CoA + H2O + NAD+ + O2 + Pristanoyl Coenzyme A => 4,8,12-trimethyltridecanoyl-CoA + H+ + H2O2 + NADH + propanoyl-CoA  (peroxisome)
   Genes: ACAA1 and ACOX3 and EHHADH and HSD17B4
   Evidence: PMID 11591435

293. Fatty Acid Beta Oxidation (C13Br->C11Br), Peroxisomal (MAR05108)
   4,8,12-trimethyltridecanoyl-CoA + CoA + H2O + NAD+ + O2 => acetyl-CoA + H+ + H2O2 + NADH + 2,6,10-Trimethyl Undecanoyl Coenzyme A  (peroxisome)
   Genes: ACAA1 and ACOX3 and EHHADH and HSD17B4
   Evidence: PMID 11591435

294. Fatty Acid Beta Oxidation (C11Br->C9Br), Peroxisomal (MAR05028)
   CoA + H2O + NAD+ + O2 + 2,6,10-Trimethyl Undecanoyl Coenzyme A => H+ + H2O2 + NADH + propanoyl-CoA + 4,8-Dimethylnonanoyl Coenzyme A  (peroxisome)
   Genes: ACAA1 and ACOX3 and EHHADH and HSD17B4
   Evidence: PMID 11591435

295. RE3110R (MAR03399), EC 3.3.2.9
   (6Z,9Z,12Z,15Z)-octadecatetraenoyl-CoA + H+ + malonyl-CoA => CO2 + CoA + 3-keto-eicosa-8,11,14,17-all-cis-tetraenoyl-CoA  (endoplasmic reticulum)
   Genes: ELOVL5 or ELOVL1 or ELOVL6 or ELOVL2
   Evidence: PMID 10970790

296. RE3112R (MAR03401), EC 3.1.3.59
   H+ + NADPH + 3-keto-eicosa-8,11,14,17-all-cis-tetraenoyl-CoA <=> NADP+ + 3(S)-hydroxy-all-cis-8,11,14,17-eicosatetraenoyl-CoA  (endoplasmic reticulum)
   Genes: ELOVL1
   Evidence: PMID 10970790

297. RE3113R (MAR03402)
   3(S)-hydroxy-all-cis-8,11,14,17-eicosatetraenoyl-CoA <=> H2O + eicosa-(2E,8Z,11Z,14Z,17Z)-pentaenoyl-CoA  (endoplasmic reticulum)
   Genes: ELOVL1
   Evidence: PMID 10970790

298. RE3106R (MAR03395)
   H+ + NADPH + eicosa-(2E,8Z,11Z,14Z,17Z)-pentaenoyl-CoA <=> (8Z,11Z,14Z,17Z)-eicosatetraenoyl-CoA + NADP+  (endoplasmic reticulum)
   Genes: ELOVL1
   Evidence: PMID 10970790

299. RE3170R (MAR03500)
   (8Z,11Z,14Z,17Z)-eicosatetraenoyl-CoA + H+ + malonyl-CoA => CO2 + CoA + 3-oxo-docosa-10,13,16,19-all-cis-tetraenoyl-CoA  (endoplasmic reticulum)
   Genes: ELOVL5 or ELOVL1 or ELOVL6 or ELOVL2
   Evidence: PMID 10970790

300. RE3171R (MAR03502), EC 6.2.1.3
   H+ + NADPH + 3-oxo-docosa-10,13,16,19-all-cis-tetraenoyl-CoA <=> NADP+ + 3(S)-hydroxy-docosa-10,13,16,19-all-cis-tetraenoyl-CoA  (endoplasmic reticulum)
   Genes: ELOVL1
   Evidence: PMID 10970790

301. RE3172R (MAR03504)
   3(S)-hydroxy-docosa-10,13,16,19-all-cis-tetraenoyl-CoA <=> H2O + trans,cis,cis,cis,cis-2,10,13,16,19-docosapentaenoyl-CoA  (endoplasmic reticulum)
   Genes: ELOVL1
   Evidence: PMID 10970790

302. RE3169R (MAR03499), EC 1.1.1.35
   H+ + NADPH + trans,cis,cis,cis,cis-2,10,13,16,19-docosapentaenoyl-CoA <=> 10,13,16,19-docosatetraenoyl-CoA + NADP+  (endoplasmic reticulum)
   Genes: ELOVL1
   Evidence: PMID 10970790

303. RE3174R (MAR03516)
   10,13,16,19-docosatetraenoyl-CoA + H+ + malonyl-CoA => CO2 + CoA + 3-oxo-tetracosa-12,15,18,21-all-cis-tetraenoyl-CoA  (endoplasmic reticulum)
   Genes: ELOVL5 or ELOVL1 or ELOVL6 or ELOVL2
   Evidence: PMID 10970790

304. RE3175R (MAR03518)
   H+ + NADPH + 3-oxo-tetracosa-12,15,18,21-all-cis-tetraenoyl-CoA <=> NADP+ + 3(S)-hydroxy-tetracosa-12,15,18,21-all-cis-tetraenoyl-CoA  (endoplasmic reticulum)
   Genes: ELOVL1
   Evidence: PMID 10970790

305. RE3176R (MAR03535)
   3(S)-hydroxy-tetracosa-12,15,18,21-all-cis-tetraenoyl-CoA <=> H2O + trans,cis,cis,cis,cis-2,12,15,18,21-tetracosapentaenoyl-CoA  (endoplasmic reticulum)
   Genes: ELOVL1
   Evidence: PMID 10970790

306. RE3173R (MAR03507)
   H+ + NADPH + trans,cis,cis,cis,cis-2,12,15,18,21-tetracosapentaenoyl-CoA <=> 12,15,18,21-tetracosatetraenoyl-CoA + NADP+  (endoplasmic reticulum)
   Genes: ELOVL1
   Evidence: PMID 10970790

307. RE3120R (MAR03404), EC 1.2.1.48
   (5Z,8Z,11Z,14Z,17Z)-eicosapentaenoyl-CoA + H+ + malonyl-CoA => CO2 + CoA + 3-oxo-docosa-7,10,13,16,19-all-cis-pentaenoyl-CoA  (endoplasmic reticulum)
   Genes: ELOVL5 or ELOVL1 or ELOVL6 or ELOVL2
   Evidence: PMID 10970790